A KEGG organism pathway
Organism: Nostoc sp. PCC 7120 (Prokaryotes > Bacteria > Cyanobacteriota > Nostoc)
Derived from the reference map by orthology, which does not show that the pathway is active here.

Reaction sequence 1
1. L-Glutamate => L-Glutamyl-tRNA(Glu). tRNA(Glu) + L-Glutamate + ATP <=> L-Glutamyl-tRNA(Glu) + Diphosphate + AMP (R05578, EC 6.1.1.17). Catalysed by glutamyl-tRNA synthetase: gltX (all3205).
2. L-Glutamyl-tRNA(Glu) => (S)-4-Amino-5-oxopentanoate. L-Glutamyl-tRNA(Glu) + NADPH + H+ <=> (S)-4-Amino-5-oxopentanoate + tRNA(Glu) + NADP+ (R04109, EC 1.2.1.70). Catalysed by glutamyl-tRNA reductase: hemA (alr1042).
3. (S)-4-Amino-5-oxopentanoate => 5-Aminolevulinate. 5-Aminolevulinate <=> (S)-4-Amino-5-oxopentanoate (R02272, EC 5.4.3.8). Catalysed by glutamate-1-semialdehyde 2,1-aminomutase: alr3265.
4. 5-Aminolevulinate => Porphobilinogen. 2 5-Aminolevulinate <=> Porphobilinogen + 2 H2O (R00036, EC 4.2.1.24). Catalysed by porphobilinogen synthase: all4725, alr4380.
5. Porphobilinogen => Hydroxymethylbilane. 4 Porphobilinogen + H2O <=> Hydroxymethylbilane + 4 Ammonia (R00084, EC 2.5.1.61). Catalysed by hydroxymethylbilane synthase: alr1878.
6. Hydroxymethylbilane => Uroporphyrinogen III. Hydroxymethylbilane <=> Uroporphyrinogen III + H2O (R03165, EC 4.2.1.75). Catalysed by uroporphyrinogen-III synthase: hemD (all0287); uroporphyrinogen III methyltransferase / synthase: alr3450.
7. Uroporphyrinogen III => Coproporphyrinogen III. Uroporphyrinogen III <=> Coproporphyrinogen III + 4 CO2 (R03197, EC 4.1.1.37). Catalysed by uroporphyrinogen decarboxylase: hemE (all3909).
8. Coproporphyrinogen III => Protoporphyrinogen IX. Coproporphyrinogen III + Oxygen <=> Protoporphyrinogen IX + 2 CO2 + 2 H2O (R03220, EC 1.3.3.3). Catalysed by coproporphyrinogen III oxidase: hemF (all0650), all1357. Alternatively: Coproporphyrinogen III + 2 S-Adenosyl-L-methionine <=> Protoporphyrinogen IX + 2 CO2 + 2 L-Methionine + 2 5'-Deoxyadenosine (R06895, EC 1.3.98.3). Catalysed by oxygen-independent coproporphyrinogen III oxidase: alr3126.
9. Protoporphyrinogen IX => Protoporphyrin. Protoporphyrinogen IX + 3 Acceptor <=> Protoporphyrin + 3 Reduced acceptor (R12605, EC 1.3.99.-). Catalysed by protoporphyrinogen IX oxidase: alr5217.
10. Protoporphyrin => Heme. Protoporphyrin + Fe2+ <=> Heme + 2 H+ (R00310, EC 4.98.1.1). Catalysed by protoporphyrin/coproporphyrin ferrochelatase: alr3751, alr4616.

Reaction sequence 2 (genes listed for only part of it)
1. Uroporphyrinogen III => Precorrin 2. 2 S-Adenosyl-L-methionine + Uroporphyrinogen III <=> 2 S-Adenosyl-L-homocysteine + Precorrin 2 (R03194, EC 2.1.1.107). Catalysed by uroporphyrin-III C-methyltransferase: alr0520; uroporphyrinogen III methyltransferase / synthase: alr3450.
2. Precorrin 2 => Sirohydrochlorin. Reaction R03947. No gene is listed for this step.
3. Sirohydrochlorin => Cobalt-sirohydrochlorin. Reaction R05807. No gene is listed for this step.
4. Cobalt-sirohydrochlorin => Cobalt-factor III. Cobalt-sirohydrochlorin + S-Adenosyl-L-methionine <=> Cobalt-factor III + S-Adenosyl-L-homocysteine (R05808, EC 2.1.1.151). Catalysed by precorrin-2/cobalt-factor-2 C20-methyltransferase: all0455.
5. Cobalt-factor III => Cobalt-precorrin 4. S-Adenosyl-L-methionine + Cobalt-factor III + Reduced acceptor <=> S-Adenosyl-L-homocysteine + Cobalt-precorrin 4 + Acceptor (R11580, EC 2.1.1.272). Catalysed by cobalt-precorrin 5A hydrolase / cobalt-factor III methyltransferase / precorrin-3B C17-methyltransferase: all0453.
6. Cobalt-precorrin 4 => Cobalt-precorrin 5A. Cobalt-precorrin 4 + S-Adenosyl-L-methionine <=> Cobalt-precorrin 5A + S-Adenosyl-L-homocysteine (R05810, EC 2.1.1.271). Catalysed by precorrin-4/cobalt-precorrin-4 C11-methyltransferase: all4698.
7. Cobalt-precorrin 5A => Cobalt-precorrin 5B. Cobalt-precorrin 5A + H2O <=> Cobalt-precorrin 5B + Acetaldehyde (R07772, EC 3.7.1.12). Catalysed by cobalt-precorrin 5A hydrolase / cobalt-factor III methyltransferase / precorrin-3B C17-methyltransferase: all0453.
8. Cobalt-precorrin 5B => Cobalt-precorrin 6. Cobalt-precorrin 5B + S-Adenosyl-L-methionine <=> Cobalt-precorrin 6 + S-Adenosyl-L-homocysteine (R07773, EC 2.1.1.195). Catalysed by cobalt-precorrin-5B (C1)-methyltransferase: all2847.
9. Cobalt-precorrin 6 => Cobalt-dihydro-precorrin 6. Cobalt-precorrin 6 + NADH + H+ <=> Cobalt-dihydro-precorrin 6 + NAD+ (R05812, EC 1.3.1.106). Catalysed by precorrin-6A/cobalt-precorrin-6A reductase: all1780.
10. Cobalt-dihydro-precorrin 6 => Cobalt-precorrin 7. Cobalt-dihydro-precorrin 6 + S-Adenosyl-L-methionine <=> Cobalt-precorrin 7 + S-Adenosyl-L-homocysteine + CO2 (R07774, EC 2.1.1.196). Catalysed by precorrin-6B C5,15-methyltransferase / cobalt-precorrin-6B C5,C15-methyltransferase: all3722; cobalt-precorrin-6B (C15)-methyltransferase: all3876.
11. Cobalt-precorrin 7 => Cobalt-precorrin 8. Cobalt-precorrin 7 + S-Adenosyl-L-methionine <=> Cobalt-precorrin 8 + S-Adenosyl-L-homocysteine (R07775, EC 2.1.1.289). Catalysed by precorrin-6B C5,15-methyltransferase / cobalt-precorrin-6B C5,C15-methyltransferase: all3722.
12. Cobalt-precorrin 8 <=> Cobyrinate (R05814, EC 5.4.99.60). Catalysed by precorrin-8X/cobalt-precorrin-8 methylmutase: all2544, alr3162.
13. Cobyrinate => Cob(II)yrinate a,c diamide. Cobyrinate + 2 L-Glutamine + 2 ATP + 2 H2O <=> Cob(II)yrinate a,c diamide + 2 L-Glutamate + 2 ADP + 2 Orthophosphate (R05815, EC 6.3.5.11). Catalysed by cobyrinic acid a,c-diamide synthase: alr3934.

Reaction sequence 3 (genes listed for only part of it)
1. Uroporphyrinogen III => Precorrin 2. Reaction R03194 (alr0520, alr3450), as in step 1 of reaction sequence 2.
2. Precorrin 2 => Precorrin 3A. S-Adenosyl-L-methionine + Precorrin 2 <=> S-Adenosyl-L-homocysteine + Precorrin 3A + H+ (R03948, EC 2.1.1.130). Catalysed by precorrin-2/cobalt-factor-2 C20-methyltransferase: all0455.
3. Precorrin 3A => Precorrin 3B. Reaction R05217. No gene is listed for this step.
4. Precorrin 3B => Precorrin 4. S-Adenosyl-L-methionine + Precorrin 3B <=> S-Adenosyl-L-homocysteine + Precorrin 4 (R05180, EC 2.1.1.131). Catalysed by cobalt-precorrin 5A hydrolase / cobalt-factor III methyltransferase / precorrin-3B C17-methyltransferase: all0453.
5. Precorrin 4 => Precorrin 5. S-Adenosyl-L-methionine + Precorrin 4 <=> S-Adenosyl-L-homocysteine + Precorrin 5 (R05181, EC 2.1.1.133). Catalysed by precorrin-4/cobalt-precorrin-4 C11-methyltransferase: all4698.
6. Precorrin 5 => Precorrin 6X. Reaction R05219. No gene is listed for this step.
7. Precorrin 6X => Precorrin 6Y. Precorrin 6Y + NADP+ <=> Precorrin 6X + NADPH + H+ (R05150, EC 1.3.1.54). Catalysed by precorrin-6A/cobalt-precorrin-6A reductase: all1780.
8. Precorrin 6Y => Precorrin 8X. 2 S-Adenosyl-L-methionine + Precorrin 6Y <=> 2 S-Adenosyl-L-homocysteine + Precorrin 8X + CO2 (R05149, EC 2.1.1.132). Catalysed by precorrin-6B C5,15-methyltransferase / cobalt-precorrin-6B C5,C15-methyltransferase: all3722.
9. Precorrin 8X <=> Hydrogenobyrinate (R05177, EC 5.4.99.61). Catalysed by precorrin-8X/cobalt-precorrin-8 methylmutase: all2544, alr3162.
10. Hydrogenobyrinate => Hydrogenobyrinate a,c diamide. Hydrogenobyrinate + 2 L-Glutamine + 2 ATP + 2 H2O <=> Hydrogenobyrinate a,c diamide + 2 Orthophosphate + 2 L-Glutamate + 2 ADP (R05224, EC 6.3.5.9). Catalysed by cobyrinic acid a,c-diamide synthase: alr3934.
11. Hydrogenobyrinate a,c diamide => Cob(II)yrinate a,c diamide. Hydrogenobyrinate a,c diamide + Cobalt ion + ATP + H2O <=> Cob(II)yrinate a,c diamide + Orthophosphate + ADP + H+ (R05227, EC 6.6.1.2). Catalysed by cobaltochelatase CobN: CobN (alr1689).

Reaction sequence 4 (genes listed for only part of it)
1. Cob(II)yrinate a,c diamide => Adenosyl cobyrinate a,c diamide. 2 ATP + 2 Cob(II)yrinate a,c diamide + [Reduced NADPH---hemoprotein reductase] <=> 2 Triphosphate + 2 Adenosyl cobyrinate a,c diamide + [Oxidized NADPH---hemoprotein reductase] (R12184, EC 2.5.1.17). Catalysed by cob(I)alamin adenosyltransferase: all0067; cob(I)alamin adenosyltransferase: all2391, all3802.
2. Adenosyl cobyrinate a,c diamide => Adenosyl cobyrinate hexaamide. Adenosyl cobyrinate a,c diamide + 4 L-Glutamine + 4 ATP + 4 H2O <=> Adenosyl cobyrinate hexaamide + 4 L-Glutamate + 4 Orthophosphate + 4 ADP (R05225, EC 6.3.5.10). Catalysed by adenosylcobyric acid synthase: alr2377.
3. Adenosyl cobyrinate hexaamide => Adenosyl cobinamide. ATP + Adenosyl cobyrinate hexaamide + (R)-1-Aminopropan-2-ol <=> ADP + Orthophosphate + Adenosyl cobinamide (R07302, EC 6.3.1.10). Catalysed by adenosylcobinamide-phosphate synthase: cobD (alr2082).
4. Adenosyl cobinamide => Adenosyl cobinamide phosphate. Adenosyl cobinamide + ATP <=> Adenosyl cobinamide phosphate + ADP (R05221, EC 2.7.1.156). Catalysed by adenosylcobinamide kinase / adenosylcobinamide-phosphate guanylyltransferase: all3174. Alternatively: Adenosyl cobinamide + GTP <=> Adenosyl cobinamide phosphate + GDP (R06558, EC 2.7.1.156). Catalysed by adenosylcobinamide kinase / adenosylcobinamide-phosphate guanylyltransferase: all3174.
Alternative to steps 3-4: Adenosyl cobyrinate hexaamide => Adenosyl cobinamide phosphate. Adenosyl cobyrinate hexaamide + D-1-Aminopropan-2-ol O-phosphate + ATP <=> Adenosyl cobinamide phosphate + ADP + Orthophosphate (R06529, EC 6.3.1.10). Catalysed by adenosylcobinamide-phosphate synthase: cobD.
5. Adenosyl cobinamide phosphate => Adenosine-GDP-cobinamide. Adenosyl cobinamide phosphate + GTP <=> Adenosine-GDP-cobinamide + Diphosphate (R05222, EC 2.7.7.62). Catalysed by adenosylcobinamide kinase / adenosylcobinamide-phosphate guanylyltransferase: all3174.
6. New starting compound: Dimethylbenzimidazole => N1-(5-Phospho-alpha-D-ribosyl)-5,6-dimethylbenzimidazole. Reaction R04148. No gene is listed for this step.
7. N1-(5-Phospho-alpha-D-ribosyl)-5,6-dimethylbenzimidazole => alpha-Ribazole. Reaction R04594. No gene is listed for this step.
8. Adenosine-GDP-cobinamide + alpha-Ribazole => Cobamide coenzyme. Cobamide coenzyme + GMP <=> Adenosine-GDP-cobinamide + alpha-Ribazole (R05223, EC 2.7.8.26). Catalysed by adenosylcobinamide-GDP ribazoletransferase: alr0379.

Further reactions
Coproporphyrin III => Fe-coproporphyrin III. Fe-coproporphyrin III + 2 H+ <=> Coproporphyrin III + Fe2+ (R11329, EC 4.99.1.9). Catalysed by protoporphyrin/coproporphyrin ferrochelatase: alr3751, alr4616.
Cob(I)yrinate a,c diamide => Adenosyl cobyrinate a,c diamide. Cob(I)yrinate a,c diamide + ATP <=> Adenosyl cobyrinate a,c diamide + Triphosphate (R05220, EC 2.5.1.17). Catalysed by cob(I)alamin adenosyltransferase: all0067; cob(I)alamin adenosyltransferase: all2391, all3802.
Uroporphyrinogen I => Coproporphyrinogen I. Uroporphyrinogen I <=> Coproporphyrinogen I + 4 CO2 (R04972, EC 4.1.1.37). Catalysed by uroporphyrinogen decarboxylase: hemE.
Protoporphyrin => Magnesium protoporphyrin. ATP + Protoporphyrin + Magnesium cation + H2O <=> ADP + Orthophosphate + Magnesium protoporphyrin + 2 H+ (R03877, EC 6.6.1.1). Catalysed by magnesium chelatase subunit H: chlH (all4365), chlH (alr4733); magnesium chelatase subunit D: chlD (all0278); magnesium chelatase subunit I: chlI (all0152).
Magnesium protoporphyrin => Magnesium protoporphyrin monomethyl ester. S-Adenosyl-L-methionine + Magnesium protoporphyrin <=> S-Adenosyl-L-homocysteine + Magnesium protoporphyrin monomethyl ester (R04237, EC 2.1.1.11). Catalysed by magnesium-protoporphyrin O-methyltransferase: alr3201.
Magnesium protoporphyrin monomethyl ester => 13(1)-Hydroxy-magnesium-protoporphyrin IX 13-monomethyl ester. Magnesium protoporphyrin monomethyl ester + NADPH + H+ + Oxygen <=> 13(1)-Hydroxy-magnesium-protoporphyrin IX 13-monomethyl ester + NADP+ + H2O (R06265, EC 1.14.13.81). Catalysed by magnesium-protoporphyrin IX monomethyl ester (oxidative) cyclase: all1880, alr1358, alr3300.
13(1)-Hydroxy-magnesium-protoporphyrin IX 13-monomethyl ester => 13(1)-Oxo-magnesium-protoporphyrin IX 13-monomethyl ester. 13(1)-Hydroxy-magnesium-protoporphyrin IX 13-monomethyl ester + NADPH + H+ + Oxygen <=> 13(1)-Oxo-magnesium-protoporphyrin IX 13-monomethyl ester + NADP+ + 2 H2O (R06266, EC 1.14.13.81). Catalysed by magnesium-protoporphyrin IX monomethyl ester (oxidative) cyclase: all1880, alr1358, alr3300.
13(1)-Oxo-magnesium-protoporphyrin IX 13-monomethyl ester => Divinylprotochlorophyllide. 13(1)-Oxo-magnesium-protoporphyrin IX 13-monomethyl ester + NADPH + H+ + Oxygen <=> Divinylprotochlorophyllide + NADP+ + 2 H2O (R06267, EC 1.14.13.81). Catalysed by magnesium-protoporphyrin IX monomethyl ester (oxidative) cyclase: all1880, alr1358, alr3300.
Protochlorophyllide => Chlorophyllide. Chlorophyllide + NADP+ <=> Protochlorophyllide + NADPH + H+ (R03845, EC 1.3.1.33). Catalysed by protochlorophyllide reductase: por (all1743).
Chlorophyllide => Chlorophyll a. Chlorophyllide + Phytyl diphosphate <=> Chlorophyll a + Diphosphate (R06284, EC 2.5.1.62). Catalysed by chlorophyll/bacteriochlorophyll a synthase: chlG (all4480).
Bacteriochlorophyllide b => Geranylgeranyl bacteriochlorophyllide b. Bacteriochlorophyllide b + Geranylgeranyl diphosphate <=> Geranylgeranyl bacteriochlorophyllide b + Diphosphate (R11517, EC 2.5.1.133). Catalysed by chlorophyll/bacteriochlorophyll a synthase: chlG.
Geranylgeranyl bacteriochlorophyllide b => Bacteriochlorophyll b. Geranylgeranyl bacteriochlorophyllide b + 3 NADPH + 3 H+ <=> Bacteriochlorophyll b + 3 NADP+ (R11518, EC 1.3.1.111). Catalysed by geranylgeranyl diphosphate/geranylgeranyl-bacteriochlorophyllide a reductase: chlP (alr0128).
Bacteriochlorophyllide a => Geranylgeranyl bacteriochlorophyllide a. Geranylgeranyl diphosphate + Bacteriochlorophyllide a <=> Geranylgeranyl bacteriochlorophyllide a + Diphosphate (R11514, EC 2.5.1.133). Catalysed by chlorophyll/bacteriochlorophyll a synthase: chlG.
Geranylgeranyl bacteriochlorophyllide a => Bacteriochlorophyll a. Bacteriochlorophyll a + 3 NADP+ <=> Geranylgeranyl bacteriochlorophyllide a + 3 NADPH + 3 H+ (R11226, EC 1.3.1.111). Catalysed by geranylgeranyl diphosphate/geranylgeranyl-bacteriochlorophyllide a reductase: chlP.
Chlorophyllide b => Chlorophyll b. Chlorophyllide b + Phytyl diphosphate <=> Chlorophyll b + Diphosphate (R09067, EC 2.5.1.62). Catalysed by chlorophyll/bacteriochlorophyll a synthase: chlG.
Protochlorophyllide => Chlorophyllide. Chlorophyllide + Oxidized ferredoxin + 2 ADP + 2 Orthophosphate <=> Protochlorophyllide + Reduced ferredoxin + 2 ATP + 2 H2O (R06282, EC 1.3.7.7). Catalysed by light-independent protochlorophyllide reductase subunit L: chlL (all5078); light-independent protochlorophyllide reductase subunit N: chlN (all5076); light-independent protochlorophyllide reductase subunit B: chlB (alr3441).
Divinylprotochlorophyllide => Divinyl chlorophyllide a. Divinyl chlorophyllide a + NADP+ <=> Divinylprotochlorophyllide + NADPH + H+ (R06286, EC 1.3.1.33). Catalysed by protochlorophyllide reductase: por.
Divinylprotochlorophyllide => Protochlorophyllide. Protochlorophyllide + 2 Oxidized ferredoxin <=> Divinylprotochlorophyllide + 2 Reduced ferredoxin + 2 H+ (R11519, EC 1.3.7.13). Catalysed by 3,8-divinyl protochlorophyllide a 8-vinyl-reductase (ferredoxin): all1601.
Fe2+ => Fe3+. Oxygen + 4 Fe2+ + 4 H+ <=> 4 Fe3+ + 2 H2O (R00078, EC 1.16.3.1). Catalysed by bacterioferritin: all3940.
Biliverdin => Bilirubin. Bilirubin + NAD+ <=> Biliverdin + NADH + H+ (R02391, EC 1.3.1.24). Catalysed by biliverdin reductase: bvdR (alr4149).
Biliverdin => Bilirubin. Bilirubin + NADP+ <=> Biliverdin + NADPH + H+ (R02393, EC 1.3.1.24). Catalysed by biliverdin reductase: bvdR.
Biliverdin => (3Z)-Phycocyanobilin. Biliverdin + 4 Reduced ferredoxin <=> (3Z)-Phycocyanobilin + 4 Oxidized ferredoxin (R05817, EC 1.3.7.5). Catalysed by phycocyanobilin:ferredoxin oxidoreductase: alr3707.
Heme => Heme O. Heme + H2O + trans,trans-Farnesyl diphosphate <=> Heme O + Diphosphate (R07411, EC 2.5.1.141). Catalysed by heme o synthase: all0948.
Heme O => Heme A. Heme O + H2O + 2 Acceptor <=> Heme A + 2 Reduced acceptor (R07412, EC 1.17.99.9). Catalysed by heme a synthase: all0949.
Heme => Biliverdin + Fe2+. Heme + 6 Reduced ferredoxin + 3 Oxygen + 6 H+ <=> Biliverdin + Fe2+ + CO + 6 Oxidized ferredoxin + 3 H2O (R11579, EC 1.14.15.20). Catalysed by heme oxygenase (biliverdin-producing, ferredoxin): all1897, alr3125.
Heme => Biliverdin-IX-delta + Fe2+. Heme + 3 Reduced acceptor + 3 Oxygen <=> Biliverdin-IX-delta + CO + Fe2+ + 3 Acceptor + 3 H2O (R11816, EC 1.14.99.58). Catalysed by heme oxygenase (biliverdin-IX-beta and delta-forming): alr5027.
Heme => Biliverdin-IX-beta + Fe2+. Heme + 3 Reduced acceptor + 3 Oxygen <=> Biliverdin-IX-beta + CO + Fe2+ + 3 Acceptor + 3 H2O (R11817, EC 1.14.99.58). Catalysed by heme oxygenase (biliverdin-IX-beta and delta-forming): alr5027.
Cob(I)alamin => Cobamide coenzyme. ATP + Cob(I)alamin <=> Triphosphate + Cobamide coenzyme (R01492, EC 2.5.1.17). Catalysed by cob(I)alamin adenosyltransferase: all0067; cob(I)alamin adenosyltransferase: all2391, all3802.
Cobinamide => Adenosyl cobinamide. ATP + Cobinamide <=> Triphosphate + Adenosyl cobinamide (R07268, EC 2.5.1.17). Catalysed by cob(I)alamin adenosyltransferase: all0067; cob(I)alamin adenosyltransferase: all2391, all3802.

Other genes on the map
[EC:6.6.1.1]

This pathway is Porphyrin metabolism - Nostoc sp. PCC 7120.
KEGG pathway ana00860
Class: Metabolism > Metabolism of cofactors and vitamins

Modules complete in this genome
Heme biosynthesis, plants and bacteria, glutamate => heme (M00121)
